Pyruvate metabolism in Porphyromonas endodontalis (metagenomic species pangenome msp_1456c)
Subsystem of Gut microbiome atlas model msp_1456c, a genome-scale metabolic model of Porphyromonas endodontalis (metagenomic species pangenome msp_1456c). It holds 5 reactions.
The model file names no subsystems; reactions are grouped by the subsystem or pathway that their identifiers have in BiGG, VMH, KEGG or MetaCyc, so a group may be only a fragment of its pathway.

1. ATP:pyruvate,orthophosphate phosphotransferase (rxn00151), EC 2.7.9.1
   PPi + AMP + Phosphoenolpyruvate => ATP + Phosphate + Pyruvate + H+  (cytosol)

2. (S)-Malate:NADP+ oxidoreductase(oxaloacetate-decarboxylating) (rxn00159), EC 1.1.1.38, 1.1.1.39, 1.1.1.40, 4.1.1.3
   NAD + L-Malate <=> NADH + CO2 + Pyruvate  (cytosol)

3. (S)-Malate:NADP+ oxidoreductase(oxaloacetate-decarboxylating) (rxn00161), EC 1.1.1.38, 1.1.1.39, 1.1.1.40, 4.1.1.3
   NADP + L-Malate <=> NADPH + CO2 + Pyruvate  (cytosol)

4. Oxaloacetate carboxy-lyase (rxn00162), EC 4.1.1.3
   Oxaloacetate + H+ => CO2 + Pyruvate  (cytosol)

5. S-(2-Hydroxyacyl)glutathione hydrolase (rxn01274), EC 3.1.2.6
   H2O + (R)-S-Lactoylglutathione => GSH + H+ + D-Lactate  (cytosol)